Pathway: Metabolic pathways - Flammeovirga pectinis (part 4 of 4)
KEGG pathway fll01100
Organism: Flammeovirga pectinis (Prokaryotes > Bacteria > Bacteroidota > Flammeovirga)
Derived from the reference map by orthology, which does not show that the pathway is active here.
Only part of this genome's gene assignments is listed here.

[Further reactions]
dCTP <=> dUTP. dCTP + H2O <=> dUTP + Ammonia (R02325, EC 3.5.4.13). Catalysed by dCTP deaminase: EI427_04545.
dUTP <=> UTP. UTP + Formate <=> dUTP + CO2 + H2O (R11635, EC 1.1.98.6). Catalysed by ribonucleoside-triphosphate reductase (formate): nrdD.
CTP <=> dCTP. CTP + Formate <=> dCTP + CO2 + H2O (R11636, EC 1.1.98.6). Catalysed by ribonucleoside-triphosphate reductase (formate): nrdD.
L-Serine <=> Dehydroalanine. L-Serine <=> Dehydroalanine + H2O (R00590, EC 4.3.1.17). Catalysed by L-serine dehydratase: sdaAA, sdaAB.
Chitobiose <=> N-Acetyl-D-glucosamine. Chitobiose + H2O <=> 2 N-Acetyl-D-glucosamine (R00022, EC 3.2.1.52). Catalysed by hexosaminidase: EI427_04480.
Uroporphyrinogen I <=> Coproporphyrinogen I. Uroporphyrinogen I <=> Coproporphyrinogen I + 4 CO2 (R04972, EC 4.1.1.37). Catalysed by uroporphyrinogen decarboxylase: hemE.
Heme <=> Heme O. Heme + H2O + trans,trans-Farnesyl diphosphate <=> Heme O + Diphosphate (R07411, EC 2.5.1.141). Catalysed by heme o synthase: cyoE (EI427_08065).
Hydroxyproline <=> L-1-Pyrroline-3-hydroxy-5-carboxylate. Hydroxyproline + NAD+ <=> L-1-Pyrroline-3-hydroxy-5-carboxylate + NADH + H+ (R03291, EC 1.5.1.2). Catalysed by pyrroline-5-carboxylate reductase: proC.
Hydroxyproline <=> L-1-Pyrroline-3-hydroxy-5-carboxylate. Hydroxyproline + NADP+ <=> L-1-Pyrroline-3-hydroxy-5-carboxylate + NADPH + H+ (R03293, EC 1.5.1.2). Catalysed by pyrroline-5-carboxylate reductase: proC.
alpha-D-Ribose 1-phosphate <=> D-Ribose 5-phosphate (R01057, EC 5.4.2.2, 5.4.2.7). Catalysed by phosphoglucomutase: EI427_04495; phosphopentomutase: EI427_06825.
UMP <=> UTP. UTP + H2O <=> UMP + Diphosphate (R00662, EC 3.6.1.-). Catalysed by nucleoside triphosphate pyrophosphatase: maf.
UMP <=> Uridine. UMP + H2O <=> Uridine + Orthophosphate (R00963, EC 3.1.3.5). Catalysed by 5'-nucleotidase: EI427_21450; 5'/3'-nucleotidase: surE.
UMP <=> Uracil. UMP + Diphosphate <=> Uracil + 5-Phospho-alpha-D-ribose 1-diphosphate (R00966, EC 2.4.2.9). Catalysed by uracil phosphoribosyltransferase: EI427_01530; pyrimidine operon attenuation protein / uracil phosphoribosyltransferase: pyrR (EI427_08385), EI427_19175.
Thiamin diphosphate <=> Thiamin monophosphate. Thiamin diphosphate + H2O <=> Thiamin monophosphate + Orthophosphate (R00615, EC 3.6.1.-). Catalysed by ribosome biogenesis GTPase / thiamine phosphate phosphatase: rsgA.
2-Polyprenyl-6-methoxy-1,4-benzoquinone <=> 2-Polyprenyl-3-methyl-6-methoxy-1,4-benzoquinone. 2-Polyprenyl-6-methoxy-1,4-benzoquinone + S-Adenosyl-L-methionine <=> 2-Polyprenyl-3-methyl-6-methoxy-1,4-benzoquinone + S-Adenosyl-L-homocysteine (R08774). Catalysed by demethylmenaquinone methyltransferase / 2-methoxy-6-polyprenyl-1,4-benzoquinol methylase: ubiE.
Links Ubiquinol and Ubiquinone. 2 Ubiquinol + Oxygen + 4 H+ <=> 2 Ubiquinone + 2 H2O + 4 H+ (R11325, EC 7.1.1.7). Catalysed by cytochrome bd ubiquinol oxidase subunit II: cydB (EI427_23655).
UDP-N-acetylmuramoyl-L-alanyl-gamma-D-glutamyl-meso-2,6-diaminopimelate <=> UDP-N-acetylmuramoyl-L-alanyl-D-glutamyl-6-carboxy-L-lysyl-D-alanyl-D-alanine. ATP + UDP-N-acetylmuramoyl-L-alanyl-gamma-D-glutamyl-meso-2,6-diaminopimelate + D-Alanyl-D-alanine <=> ADP + Orthophosphate + UDP-N-acetylmuramoyl-L-alanyl-D-glutamyl-6-carboxy-L-lysyl-D-alanyl-D-alanine (R04617, EC 6.3.2.10). Catalysed by UDP-N-acetylmuramoyl-tripeptide--D-alanyl-D-alanine ligase: murF (EI427_07235).
Undecaprenyl-diphospho-N-acetylmuramoyl-L-alanyl-D-glutamyl-meso-2,6-diaminopimeloyl-D-alanyl-D-alanine <=> Undecaprenyl-diphospho-N-acetylmuramoyl-(N-acetylglucosamine)-L-alanyl-D-glutamyl-meso-2,6-diaminopimeloyl-D-alanyl-D-alanine. Undecaprenyl-diphospho-N-acetylmuramoyl-L-alanyl-D-glutamyl-meso-2,6-diaminopimeloyl-D-alanyl-D-alanine + UDP-N-acetyl-alpha-D-glucosamine <=> Undecaprenyl-diphospho-N-acetylmuramoyl-(N-acetylglucosamine)-L-alanyl-D-glutamyl-meso-2,6-diaminopimeloyl-D-alanyl-D-alanine + UDP (R05032, EC 2.4.1.227). Catalysed by UDP-N-acetylglucosamine--N-acetylmuramyl-(pentapeptide) pyrophosphoryl-undecaprenol N-acetylglucosamine transferase: murG (EI427_02415).
UDP-glucose <=> alpha,alpha'-Trehalose 6-phosphate. UDP-glucose + alpha-D-Glucose 6-phosphate <=> UDP + alpha,alpha'-Trehalose 6-phosphate (R02737, EC 2.4.1.15). Catalysed by trehalose 6-phosphate synthase/phosphatase: EI427_15800.
alpha,alpha'-Trehalose 6-phosphate <=> alpha,alpha-Trehalose. alpha,alpha'-Trehalose 6-phosphate + H2O <=> alpha,alpha-Trehalose + Orthophosphate (R02778, EC 3.1.3.12). Catalysed by trehalose 6-phosphate synthase/phosphatase: EI427_15800.
Cellobiose <=> D-Glucose. Cellobiose + H2O <=> 2 D-Glucose (R00306, EC 3.2.1.21). Catalysed by beta-glucosidase: EI427_10895, EI427_25505.
Cellulose <=> Cellodextrin. Cellulose + H2O <=> Cellulose + Cellodextrin (R11307, EC 3.2.1.4). Catalysed by endoglucanase: EI427_10880.
Cellodextrin <=> Cellobiose. Cellodextrin + (n-2) H2O <=> (n-2) D-Glucose + Cellobiose (R02887, EC 3.2.1.21). Catalysed by beta-glucosidase: EI427_10895, EI427_25505.
Cellodextrin <=> Cellobiose (R11308, EC 3.2.1.4). Catalysed by endoglucanase: EI427_10880.
beta-D-Glucoside <=> D-Glucose. beta-D-Glucoside + H2O <=> D-Glucose + ROH (R03527, EC 3.2.1.21). Catalysed by beta-glucosidase: EI427_10895, EI427_25505.
D-Glucuronolactone <=> D-Glucarate. D-Glucuronolactone + NAD+ + 2 H2O <=> D-Glucarate + NADH + H+ (R02957, EC 1.2.1.3). Catalysed by aldehyde dehydrogenase (NAD+): EI427_18685.
Indole-3-acetaldehyde <=> Indole-3-acetate. Indole-3-acetaldehyde + NAD+ + H2O <=> Indole-3-acetate + NADH + H+ (R02678, EC 1.2.1.3). Catalysed by aldehyde dehydrogenase (NAD+): EI427_18685.
Nicotinate D-ribonucleotide <=> Nicotinate D-ribonucleoside. Nicotinate D-ribonucleotide + H2O <=> Nicotinate D-ribonucleoside + Orthophosphate (R03346, EC 3.1.3.5). Catalysed by 5'-nucleotidase: EI427_21450; 5'/3'-nucleotidase: surE.
Nicotinate D-ribonucleoside <=> Nicotinate. Nicotinate D-ribonucleoside + Orthophosphate <=> Nicotinate + alpha-D-Ribose 1-phosphate + H+ (R02295, EC 2.4.2.1). Catalysed by purine-nucleoside phosphorylase: deoD.
dGDP <=> dGTP. dGTP + Pyruvate <=> dGDP + Phosphoenolpyruvate (R01858, EC 2.7.1.40). Catalysed by pyruvate kinase: pyk.
4-Methyl-2-oxopentanoate <=> L-Leucine. L-Leucine + H2O + NAD+ <=> 4-Methyl-2-oxopentanoate + Ammonia + NADH + H+ (R01088, EC 1.4.1.9). Catalysed by leucine dehydrogenase: EI427_14655.
L-Alanine <=> Pyruvate. L-Alanine + NAD+ + H2O <=> Pyruvate + Ammonia + NADH + H+ (R00396, EC 1.4.1.1). Catalysed by alanine dehydrogenase: EI427_20115, ald (EI427_20195).
Indole <=> L-Tryptophan. L-Serine + Indole <=> L-Tryptophan + H2O (R00674, EC 4.2.1.20). Catalysed by tryptophan synthase alpha chain: EI427_00500; tryptophan synthase beta chain: trpB.
Pyridoxal phosphate <=> Pyridoxamine phosphate. Pyridoxamine phosphate + H2O + Oxygen <=> Pyridoxal phosphate + Ammonia + Hydrogen peroxide (R00277, EC 1.4.3.5). Catalysed by pyridoxamine 5'-phosphate oxidase: pdxH.
Pyridoxamine phosphate <=> Pyridoxamine. ATP + Pyridoxamine <=> ADP + Pyridoxamine phosphate (R02493, EC 2.7.1.35). Catalysed by pyridoxine kinase: pdxY.
O-Phospho-L-serine <=> L-Cysteine. O-Phospho-L-serine + Hydrogen sulfide <=> L-Cysteine + Orthophosphate (R07274, EC 2.5.1.47). Catalysed by cysteine synthase: cysK.
Androstenedione <=> 5alpha-Androstane-3,17-dione. 5alpha-Androstane-3,17-dione + NADP+ <=> Androstenedione + NADPH + H+ (R10242, EC 1.3.1.22). Catalysed by 3-oxo-5-alpha-steroid 4-dehydrogenase 1: EI427_03145.
Thymidine <=> dTMP. ATP + Thymidine <=> ADP + dTMP (R01567, EC 2.7.1.21). Catalysed by thymidine kinase: EI427_13315.
dTTP <=> dTMP. dTTP + H2O <=> dTMP + Diphosphate (R11323, EC 3.6.1.-). Catalysed by nucleoside triphosphate pyrophosphatase: maf.
Thymidine <=> dTMP. dTMP + H2O <=> Thymidine + Orthophosphate (R01569, EC 3.1.3.5). Catalysed by 5'-nucleotidase: EI427_21450; 5'/3'-nucleotidase: surE.
7,8-Diaminononanoate <=> 8-Amino-7-(carboxyamino)nonanoate. 7,8-Diaminononanoate + CO2 <=> 8-Amino-7-(carboxyamino)nonanoate (R12933, EC 6.3.3.3). Catalysed by dethiobiotin synthetase: bioD.
3-Hydroxypimeloyl-CoA <=> 3-Oxopimeloyl-CoA. 3-Hydroxypimeloyl-CoA + NAD+ <=> 3-Oxopimeloyl-CoA + NADH + H+ (R05305, EC 1.1.1.35). Catalysed by 3-hydroxyacyl-CoA dehydrogenase: EI427_15225.
HCO3- <=> CO2. HCO3- + H+ <=> CO2 + H2O (R10092, EC 4.2.1.1). Catalysed by carbonic anhydrase: EI427_06360.
Starch <=> Dextrin. Starch <=> Dextrin + Maltose (R02112, EC 3.2.1.1). Catalysed by alpha-amylase: EI427_22520.
Maltodextrin <=> Maltose. Maltodextrin + H2O <=> Maltose (R11262, EC 3.2.1.1). Catalysed by alpha-amylase: EI427_22520.
Maltose <=> D-Glucose. Amylose + n D-Glucose <=> n Maltose (R05196, EC 2.4.1.25). Catalysed by 4-alpha-glucanotransferase: EI427_08135.
Tetrahydrobiopterin <=> 4a-Hydroxytetrahydrobiopterin. L-Phenylalanine + Tetrahydrobiopterin + Oxygen <=> L-Tyrosine + 4a-Hydroxytetrahydrobiopterin (R07211, EC 1.14.16.1). Catalysed by phenylalanine-4-hydroxylase: phhA.
4a-Hydroxytetrahydrobiopterin <=> Dihydrobiopterin. 4a-Hydroxytetrahydrobiopterin <=> Dihydrobiopterin + H2O (R04734, EC 4.2.1.96). Catalysed by 4a-hydroxytetrahydrobiopterin dehydratase: EI427_18800.
O-Acetyl-L-serine <=> S-Sulfo-L-cysteine. O-Acetyl-L-serine + Thiosulfate <=> S-Sulfo-L-cysteine + Acetate (R03132, EC 2.5.1.144). Catalysed by S-sulfo-L-cysteine synthase (O-acetyl-L-serine-dependent): cysM (EI427_07765).
Naringenin <=> Naringenin 7-O-beta-D-glucoside. Naringenin 7-O-beta-D-glucoside + H2O <=> Naringenin + beta-D-Glucose (R13081, EC 3.2.1.21). Catalysed by beta-glucosidase: EI427_10895, EI427_25505.
(S)-4-Hydroxymandelonitrile <=> Dhurrin. Dhurrin + H2O <=> (S)-4-Hydroxymandelonitrile + beta-D-Glucose (R10035, EC 3.2.1.21). Catalysed by beta-glucosidase: EI427_10895, EI427_25505.
N-Acylsphingosine <=> Glucosylceramide. Glucosylceramide + H2O <=> D-Glucose + N-Acylsphingosine (R01498, EC 3.2.1.45). Catalysed by glucosylceramidase: EI427_25510.
5-Oxoproline <=> L-Glutamate. ATP + 5-Oxoproline + 2 H2O <=> ADP + Orthophosphate + L-Glutamate (R00251, EC 3.5.2.9). Catalysed by 5-oxoprolinase (ATP-hydrolysing) subunit A: pxpA (EI427_15325).
Propanoate <=> Propanoyl-CoA. ATP + Propanoate + CoA <=> AMP + Diphosphate + Propanoyl-CoA (R00925, EC 6.2.1.1). Catalysed by acetyl-CoA synthetase: acs.
Propanoate <=> Propanoyl phosphate. ATP + Propanoate <=> ADP + Propanoyl phosphate (R01353, EC 2.7.2.1). Catalysed by acetate kinase: EI427_05755, EI427_06335.
D-Tagatose 6-phosphate <=> D-Tagatose 1,6-bisphosphate. D-Tagatose 6-phosphate + ATP <=> D-Tagatose 1,6-bisphosphate + ADP (R03236, EC 2.7.1.11). Catalysed by 6-phosphofructokinase 1: EI427_02455, pfkA.
D-Tagatose 6-phosphate <=> D-Tagatose 1,6-bisphosphate. CTP + D-Tagatose 6-phosphate <=> CDP + D-Tagatose 1,6-bisphosphate (R03237, EC 2.7.1.11). Catalysed by 6-phosphofructokinase 1: EI427_02455, pfkA.
D-Tagatose 6-phosphate <=> D-Tagatose 1,6-bisphosphate. UTP + D-Tagatose 6-phosphate <=> UDP + D-Tagatose 1,6-bisphosphate (R03238, EC 2.7.1.11). Catalysed by 6-phosphofructokinase 1: EI427_02455, pfkA.
D-Tagatose 6-phosphate <=> D-Tagatose 1,6-bisphosphate. ITP + D-Tagatose 6-phosphate <=> IDP + D-Tagatose 1,6-bisphosphate (R03239, EC 2.7.1.11). Catalysed by 6-phosphofructokinase 1: EI427_02455, pfkA.
4-Aminobutyraldehyde <=> 4-Aminobutanoate. 4-Aminobutyraldehyde + NADP+ + H2O <=> 4-Aminobutanoate + NADPH + H+ (R01986, EC 1.2.1.3). Catalysed by aldehyde dehydrogenase (NAD+): EI427_18685.
4-Aminobutyraldehyde <=> 4-Aminobutanoate. 4-Aminobutyraldehyde + NAD+ + H2O <=> 4-Aminobutanoate + NADH + H+ (R02549, EC 1.2.1.3). Catalysed by aldehyde dehydrogenase (NAD+): EI427_18685.
L-Glutamate 5-semialdehyde <=> L-Glutamate. L-Glutamate 5-semialdehyde + NAD+ + H2O <=> L-Glutamate + NADH + H+ (R00245, EC 1.2.1.88). Catalysed by 1-pyrroline-5-carboxylate dehydrogenase: pruA.
3'-Phosphoadenylyl sulfate <=> Adenylyl sulfate. 3'-Phosphoadenylyl sulfate + H2O <=> Adenylyl sulfate + Orthophosphate (R00508, EC 3.1.3.7). Catalysed by 3'(2'), 5'-bisphosphate nucleotidase: cysQ (EI427_09375).
UDP-L-arabinose <=> UDP-L-arabinofuranose (R09009, EC 5.4.99.9). Catalysed by UDP-galactopyranose mutase: glf.
Lactose <=> alpha-D-Glucose + D-Galactose. Lactose + H2O <=> alpha-D-Glucose + D-Galactose (R01678, EC 3.2.1.23). Catalysed by beta-galactosidase: EI427_01245, EI427_03485, EI427_03970, EI427_15470, EI427_16565, EI427_16835, EI427_17385, EI427_17465, EI427_17670, EI427_21480, EI427_21520, EI427_21900, EI427_22410, EI427_22535, EI427_22550, EI427_23140, EI427_23845, EI427_25415.
sn-Glycerol 3-phosphate <=> Glycerol. ATP + Glycerol <=> ADP + sn-Glycerol 3-phosphate (R00847, EC 2.7.1.30). Catalysed by glycerol kinase: glpK (EI427_00270).
Acylglycerone phosphate <=> O-Alkylglycerone phosphate. Acylglycerone phosphate + Long-chain alcohol <=> O-Alkylglycerone phosphate + Long-chain acid anion (R04311, EC 2.5.1.26). Catalysed by alkyldihydroxyacetonephosphate synthase: EI427_03450.
N-Acetyl-D-glucosamine 6-phosphate <=> N-Acetylmuramic acid 6-phosphate. (R)-Lactate + N-Acetyl-D-glucosamine 6-phosphate <=> N-Acetylmuramic acid 6-phosphate + H2O (R08555, EC 4.2.1.126). Catalysed by N-acetylmuramic acid 6-phosphate etherase: murQ (EI427_07085).
Globotriaosylceramide <=> Globoside. H2O + Globoside <=> N-Acetyl-D-galactosamine + Globotriaosylceramide (R05963, EC 3.2.1.52). Catalysed by hexosaminidase: EI427_04480.
GM3 <=> GM2. GM2 + H2O <=> GM3 + N-Acetyl-D-galactosamine (R06004, EC 3.2.1.52). Catalysed by hexosaminidase: EI427_04480.
D-Glucose 6-phosphate <=> D-Glucose. ATP + D-Glucose <=> ADP + D-Glucose 6-phosphate (R00299, EC 2.7.1.2). Catalysed by glucokinase: EI427_05995, EI427_19920, EI427_19930.
Lactosylceramide <=> Glucosylceramide. Lactosylceramide + H2O <=> Glucosylceramide + D-Galactose (R03355, EC 3.2.1.23). Catalysed by beta-galactosidase: EI427_01245, EI427_03485, EI427_03970, EI427_15470, EI427_16565, EI427_16835, EI427_17385, EI427_17465, EI427_17670, EI427_21480, EI427_21520, EI427_21900, EI427_22410, EI427_22535, EI427_22550, EI427_23140, EI427_23845, EI427_25415.
Lactosylceramide sulfate <=> Gangliotriaosylceramide-II3 sulfate. Gangliotriaosylceramide-II3 sulfate + H2O <=> Lactosylceramide sulfate + N-Acetyl-D-galactosamine (R12963, EC 3.2.1.52). Catalysed by hexosaminidase: EI427_04480.
Glutathione <=> Cys-Gly. Glutathione + H2O <=> Cys-Gly + L-Glutamate (R00494, EC 3.4.19.13). Catalysed by gamma-glutamyltranspeptidase / glutathione hydrolase: ggt (EI427_08540).
Cys-Gly <=> Glycine + L-Cysteine. Cys-Gly + H2O <=> L-Cysteine + Glycine (R00899, EC 3.4.11.1, 3.4.11.2). Catalysed by leucyl aminopeptidase: EI427_06255; aminopeptidase N: EI427_18300.
Glutathione <=> (5-L-Glutamyl)-L-amino acid. Glutathione + L-Amino acid <=> Cys-Gly + (5-L-Glutamyl)-L-amino acid (R01262, EC 2.3.2.2). Catalysed by gamma-glutamyltranspeptidase / glutathione hydrolase: ggt.
R-S-Glutathione <=> R-S-Cysteinylglycine. R-S-Glutathione + H2O <=> R-S-Cysteinylglycine + L-Glutamate (R03916, EC 2.3.2.2). Catalysed by gamma-glutamyltranspeptidase / glutathione hydrolase: ggt.
R-S-Cysteinylglycine <=> S-Substituted L-cysteine. R-S-Cysteinylglycine + H2O <=> S-Substituted L-cysteine + Glycine (R04951, EC 3.4.11.1, 3.4.11.2). Catalysed by leucyl aminopeptidase: EI427_06255; aminopeptidase N: EI427_18300.
Glutathione disulfide <=> Glutathione. Hydrogen peroxide + 2 Glutathione <=> Glutathione disulfide + 2 H2O (R00274, EC 1.11.1.9). Catalysed by glutathione peroxidase: EI427_02945.
L-Fucose <=> L-Fuculose (R03163, EC 5.3.1.25, 5.3.1.3). Catalysed by L-fucose/D-arabinose isomerase: fucI (EI427_22275).
4-Hydroxy-2-oxoglutarate <=> Glyoxylate. 4-Hydroxy-2-oxoglutarate <=> Pyruvate + Glyoxylate (R00470, EC 4.1.3.42). Catalysed by 2-dehydro-3-deoxyphosphogluconate aldolase / (4S)-4-hydroxy-2-oxoglutarate aldolase: EI427_25365.
L-Asparagine <=> L-Aspartate. ATP + L-Aspartate + L-Glutamine + H2O <=> AMP + Diphosphate + L-Asparagine + L-Glutamate (R00578, EC 6.3.5.4). Catalysed by asparagine synthase (glutamine-hydrolysing): asnB (EI427_06590), asnB (EI427_12450).
ITP <=> IMP. ITP + H2O <=> IMP + Diphosphate (R00720, EC 3.6.1.66). Catalysed by XTP/dITP diphosphohydrolase: rdgB.
D-Ribose <=> D-Ribose 5-phosphate. ATP + D-Ribose <=> ADP + D-Ribose 5-phosphate (R01051, EC 2.7.1.15). Catalysed by ribokinase: rbsK (EI427_16245).
2-Oxosuccinamate <=> Oxaloacetate. 2-Oxosuccinamate + H2O <=> Oxaloacetate + Ammonia (R00348, EC 3.5.1.3). Catalysed by omega-amidase: EI427_08865.
Deoxycytidine <=> dCMP. dCMP + H2O <=> Deoxycytidine + Orthophosphate (R01664, EC 3.1.3.5). Catalysed by 5'-nucleotidase: EI427_21450; 5'/3'-nucleotidase: surE.
Deoxycytidine <=> dCMP. ATP + Deoxycytidine <=> ADP + dCMP (R01666, EC 2.7.1.74). Catalysed by deoxyadenosine/deoxycytidine kinase: EI427_20040, EI427_20045.
Butanoylphosphate <=> Butanoic acid. ATP + Butanoic acid <=> ADP + Butanoylphosphate (R01688, EC 2.7.2.7). Catalysed by butyrate kinase: buk (EI427_13705).
Pyridoxal <=> Pyridoxamine. Pyridoxamine + H2O + Oxygen <=> Pyridoxal + Ammonia + Hydrogen peroxide (R01710, EC 1.4.3.5). Catalysed by pyridoxamine 5'-phosphate oxidase: pdxH.
Pyridoxal <=> Pyridoxine. Pyridoxine + Oxygen <=> Pyridoxal + Hydrogen peroxide (R01711, EC 1.4.3.5). Catalysed by pyridoxamine 5'-phosphate oxidase: pdxH.
(R)-S-Lactoylglutathione <=> (R)-Lactate. (R)-S-Lactoylglutathione + H2O <=> Glutathione + (R)-Lactate (R01736, EC 3.1.2.6). Catalysed by hydroxyacylglutathione hydrolase: EI427_06925.
O-Acetyl-L-homoserine <=> L-Homoserine. Acetyl-CoA + L-Homoserine <=> CoA + O-Acetyl-L-homoserine (R01776, EC 2.3.1.31). Catalysed by homoserine O-acetyltransferase/O-succinyltransferase: metX.
Imidazole-4-acetaldehyde <=> Imidazole-4-acetate. Imidazole-4-acetaldehyde + NAD+ + H2O <=> Imidazole-4-acetate + NADH + H+ (R04065, EC 1.2.1.3). Catalysed by aldehyde dehydrogenase (NAD+): EI427_18685.
5alpha-Pregnane-3,20-dione <=> Progesterone. 5alpha-Pregnane-3,20-dione + NADP+ <=> Progesterone + NADPH + H+ (R02208, EC 1.3.1.22). Catalysed by 3-oxo-5-alpha-steroid 4-dehydrogenase 1: EI427_03145.
(S)-Lactaldehyde <=> (S)-Lactate. (S)-Lactaldehyde + NAD+ + H2O <=> (S)-Lactate + NADH + H+ (R01446, EC 1.2.1.22). Catalysed by lactaldehyde dehydrogenase / glycolaldehyde dehydrogenase: EI427_25400.
(S)-Lactaldehyde <=> Methylglyoxal. (S)-Lactaldehyde + NADP+ <=> Methylglyoxal + NADPH + H+ (R02260, EC 1.1.1.283). Catalysed by methylglyoxal/glyoxal reductase: EI427_09860.
Nicotinamide-beta-riboside <=> Nicotinamide. Nicotinamide-beta-riboside + Orthophosphate <=> Nicotinamide + alpha-D-Ribose 1-phosphate (R02294, EC 2.4.2.1). Catalysed by purine-nucleoside phosphorylase: deoD.
Nicotinamide-beta-riboside <=> Nicotinamide D-ribonucleotide. Nicotinamide D-ribonucleotide + H2O <=> Nicotinamide-beta-riboside + Orthophosphate (R02323, EC 3.1.3.5). Catalysed by 5'-nucleotidase: EI427_21450; 5'/3'-nucleotidase: surE.
Nicotinamide D-ribonucleotide <=> NAD+. ATP + Nicotinamide D-ribonucleotide <=> Diphosphate + NAD+ (R00137, EC 2.7.7.18). Catalysed by nicotinate-nucleotide adenylyltransferase: EI427_18305.
Deoxycytidine <=> Deoxyuridine. Deoxycytidine + H2O <=> Deoxyuridine + Ammonia (R02485, EC 3.5.4.5). Catalysed by cytidine deaminase: cdd.
Deoxyuridine <=> dUMP. ATP + Deoxyuridine <=> ADP + dUMP (R02099, EC 2.7.1.21). Catalysed by thymidine kinase: EI427_13315.
Deoxyuridine <=> dUMP. dUMP + H2O <=> Deoxyuridine + Orthophosphate (R02102, EC 3.1.3.5). Catalysed by 5'-nucleotidase: EI427_21450; 5'/3'-nucleotidase: surE.
Deoxyuridine <=> Uracil. Deoxyuridine + Orthophosphate <=> Uracil + 2-Deoxy-D-ribose 1-phosphate (R02484, EC 2.4.2.1). Catalysed by purine-nucleoside phosphorylase: deoD.
2-Deoxy-D-ribose 1-phosphate <=> 2-Deoxy-D-ribose 5-phosphate (R02749, EC 5.4.2.7). Catalysed by phosphopentomutase: EI427_06825.
2-Deoxy-D-ribose 5-phosphate <=> D-Glyceraldehyde 3-phosphate. 2-Deoxy-D-ribose 5-phosphate <=> D-Glyceraldehyde 3-phosphate + Acetaldehyde (R01066, EC 4.1.2.4). Catalysed by deoxyribose-phosphate aldolase: deoC (EI427_06830).
2-Deoxy-D-ribose 5-phosphate <=> Deoxyribose. 2-Deoxy-D-ribose 5-phosphate + ADP <=> Deoxyribose + ATP (R02750, EC 2.7.1.15). Catalysed by ribokinase: rbsK.
3-Oxoacyl-[acyl-carrier protein] <=> (3R)-3-Hydroxyacyl-[acyl-carrier protein]. (3R)-3-Hydroxyacyl-[acyl-carrier protein] + NADP+ <=> 3-Oxoacyl-[acyl-carrier protein] + NADPH + H+ (R02767, EC 1.1.1.100). Catalysed by 3-oxoacyl-[acyl-carrier protein] reductase: fabG.
(3R)-3-Hydroxyacyl-[acyl-carrier protein] <=> trans-2,3-Dehydroacyl-[acyl-carrier protein]. (3R)-3-Hydroxyacyl-[acyl-carrier protein] <=> trans-2,3-Dehydroacyl-[acyl-carrier protein] + H2O (R10208, EC 4.2.1.59). Catalysed by UDP-3-O-[3-hydroxymyristoyl] N-acetylglucosamine deacetylase / 3-hydroxyacyl-[acyl-carrier-protein] dehydratase: EI427_14165.
UDP-N-acetylmuramoyl-L-alanine <=> UDP-N-acetylmuramoyl-L-alanyl-D-glutamate. ATP + UDP-N-acetylmuramoyl-L-alanine + D-Glutamate <=> ADP + Orthophosphate + UDP-N-acetylmuramoyl-L-alanyl-D-glutamate (R02783, EC 6.3.2.9). Catalysed by UDP-N-acetylmuramoylalanine--D-glutamate ligase: murD (EI427_10620).
UDP-N-acetylmuramoyl-L-alanyl-gamma-D-glutamyl-L-lysine <=> UDPMurNAc(oyl-L-Ala-D-gamma-Glu-L-Lys-D-Ala-D-Ala). ATP + UDP-N-acetylmuramoyl-L-alanyl-gamma-D-glutamyl-L-lysine + D-Alanyl-D-alanine <=> ADP + Orthophosphate + UDPMurNAc(oyl-L-Ala-D-gamma-Glu-L-Lys-D-Ala-D-Ala) (R04573, EC 6.3.2.10). Catalysed by UDP-N-acetylmuramoyl-tripeptide--D-alanyl-D-alanine ligase: murF.
MurAc(oyl-L-Ala-D-gamma-Glu-L-Lys-D-Ala-D-Ala)-diphospho-undecaprenol <=> Undecaprenyl-diphospho-N-acetylmuramoyl-(N-acetylglucosamine)-L-alanyl-gamma-D-glutamyl-L-lysyl-D-alanyl-D-alanine. MurAc(oyl-L-Ala-D-gamma-Glu-L-Lys-D-Ala-D-Ala)-diphospho-undecaprenol + UDP-N-acetyl-alpha-D-glucosamine <=> Undecaprenyl-diphospho-N-acetylmuramoyl-(N-acetylglucosamine)-L-alanyl-gamma-D-glutamyl-L-lysyl-D-alanyl-D-alanine + UDP (R05662, EC 2.4.1.227). Catalysed by UDP-N-acetylglucosamine--N-acetylmuramyl-(pentapeptide) pyrophosphoryl-undecaprenol N-acetylglucosamine transferase: murG.
XTP <=> Xanthosine 5'-phosphate. XTP + H2O <=> Xanthosine 5'-phosphate + Diphosphate (R02720, EC 3.6.1.66). Catalysed by XTP/dITP diphosphohydrolase: rdgB.
4-Trimethylammoniobutanal <=> 4-Trimethylammoniobutanoate. 4-Trimethylammoniobutanal + NAD+ + H2O <=> 4-Trimethylammoniobutanoate + NADH + H+ (R03283, EC 1.2.1.3). Catalysed by aldehyde dehydrogenase (NAD+): EI427_18685.
3'-AMP <=> Adenosine. 3'-AMP + H2O <=> Adenosine + Orthophosphate (R01562, EC 3.1.3.6). Catalysed by 5'/3'-nucleotidase: surE.
3'-UMP <=> Uridine. 3'-UMP + H2O <=> Uridine + Orthophosphate (R01877, EC 3.1.3.6). Catalysed by 5'/3'-nucleotidase: surE.
Carbamate <=> Carbamoyl phosphate. ATP + Carbamate <=> ADP + Carbamoyl phosphate (R01395, EC 6.3.5.5). Catalysed by carbamoyl-phosphate synthase large subunit: EI427_10075.
D-Allose 6-phosphate <=> D-Allulose 6-phosphate (R09030, EC 5.3.1.6). Catalysed by ribose 5-phosphate isomerase B: rpiB.
Glutaminyl-tRNA <=> L-Glutamine. ATP + L-Glutamine + tRNA(Gln) <=> AMP + Diphosphate + Glutaminyl-tRNA (R03652, EC 6.1.1.18). Catalysed by glutaminyl-tRNA synthetase: EI427_04435.
Glutaminyl-tRNA <=> L-Glutamyl-tRNA(Gln). Glutaminyl-tRNA + L-Glutamate + Orthophosphate + ADP <=> L-Glutamyl-tRNA(Gln) + L-Glutamine + ATP + H2O (R03905, EC 6.3.5.7). Catalysed by aspartyl-tRNA(Asn)/glutamyl-tRNA(Gln) amidotransferase subunit A: gatA (EI427_14640); aspartyl-tRNA(Asn)/glutamyl-tRNA(Gln) amidotransferase subunit B: gatB (EI427_13735); aspartyl-tRNA(Asn)/glutamyl-tRNA(Gln) amidotransferase subunit C: gatC (EI427_19990).
3'-CMP <=> Cytidine. 3'-CMP + H2O <=> Cytidine + Orthophosphate (R02370, EC 3.1.3.6). Catalysed by 5'/3'-nucleotidase: surE.
Globoside <=> alpha-D-Galactosyl-(1->4)-beta-D-galactosyl-(1->4)-beta-D-glucosyl-(1<->1)-ceramide. alpha-D-Galactosyl-(1->4)-beta-D-galactosyl-(1->4)-beta-D-glucosyl-(1<->1)-ceramide + N-Acetyl-D-galactosamine <=> Globoside + H2O (R04184, EC 3.2.1.52). Catalysed by hexosaminidase: EI427_04480.
N-Acetyl-D-galactosaminyl-(N-acetylneuraminyl)-D-galactosyl-D-glucosylceramide <=> GM3. N-Acetyl-D-galactosaminyl-(N-acetylneuraminyl)-D-galactosyl-D-glucosylceramide + H2O <=> GM3 + N-Acetyl-D-galactosamine (R04586, EC 3.2.1.52). Catalysed by hexosaminidase: EI427_04480.
5-Hydroxyindoleacetaldehyde <=> 5-Hydroxyindoleacetate. 5-Hydroxyindoleacetaldehyde + NAD+ + H2O <=> 5-Hydroxyindoleacetate + H+ + NADH (R04903, EC 1.2.1.3). Catalysed by aldehyde dehydrogenase (NAD+): EI427_18685.
L-Selenomethionine <=> Selenomethionyl-tRNA(Met). ATP + L-Selenomethionine + tRNA(Met) <=> AMP + Diphosphate + Selenomethionyl-tRNA(Met) (R04773, EC 6.1.1.10). Catalysed by methionyl-tRNA synthetase: EI427_18700.
GA2 <=> Lactosylceramide. GA2 + H2O <=> Lactosylceramide + N-Acetyl-D-galactosamine (R03492, EC 3.2.1.52). Catalysed by hexosaminidase: EI427_04480.
Guanosine 3'-phosphate <=> Guanosine. Guanosine 3'-phosphate + H2O <=> Guanosine + Orthophosphate (R02148, EC 3.1.3.6). Catalysed by 5'/3'-nucleotidase: surE.
trans-3-Chloroacrylic acid <=> trans-3-Chloroallyl aldehyde. trans-3-Chloroallyl aldehyde + H2O <=> trans-3-Chloroacrylic acid + 2 H+ (R05237, EC 1.2.1.3). Catalysed by aldehyde dehydrogenase (NAD+): EI427_18685.
cis-3-Chloroacrylic acid <=> cis-3-Chloroallyl aldehyde. cis-3-Chloroallyl aldehyde + H2O <=> cis-3-Chloroacrylic acid + 2 H+ (R05238, EC 1.2.1.3). Catalysed by aldehyde dehydrogenase (NAD+): EI427_18685.
Chloroacetic acid <=> Chloroacetaldehyde. Chloroacetaldehyde + NAD+ + H2O <=> Chloroacetic acid + NADH + H+ (R05286, EC 1.2.1.3). Catalysed by aldehyde dehydrogenase (NAD+): EI427_18685.
Chloroacetic acid <=> Glycolate. Chloroacetic acid + H2O <=> Glycolate + Hydrochloric acid (R05287, EC 3.8.1.2). Catalysed by 2-haloacid dehalogenase: EI427_18030.
Linamarin <=> Acetone cyanohydrin. Linamarin + H2O <=> Acetone cyanohydrin + beta-D-Glucose (R10040, EC 3.2.1.21). Catalysed by beta-glucosidase: EI427_10895, EI427_25505.
L-Allothreonine <=> L-2-Amino-3-oxobutanoic acid. L-Allothreonine + NADP+ <=> L-2-Amino-3-oxobutanoic acid + NADPH + H+ (R10851, EC 1.1.1.381). Catalysed by 3-hydroxy acid dehydrogenase / malonic semialdehyde reductase: EI427_02480.
(S)-2-Aminobutanoate <=> 2-Oxobutanoate. (S)-2-Aminobutanoate + 2-Oxoglutarate <=> 2-Oxobutanoate + L-Glutamate (R10991, EC 2.6.1.42). Catalysed by branched-chain amino acid aminotransferase: ilvE.
Daidzin <=> Daidzein. Daidzin + H2O <=> Daidzein + beta-D-Glucose (R13051, EC 3.2.1.21). Catalysed by beta-glucosidase: EI427_10895, EI427_25505.
Acyl-[acyl-carrier protein] + Malonyl-[acyl-carrier protein] <=> 3-Oxoacyl-[acyl-carrier protein] + CO2 + Acyl-carrier protein (R02768, EC 2.3.1.179). Catalysed by 3-oxoacyl-[acyl-carrier-protein] synthase II: fabF.

[Other genes on the map]
EI427_01030: c-type cytochrome [K00406]
atpB (EI427_00360): F-type H+-transporting ATPase subunit a [K02108]
atpF (EI427_00370): F-type H+-transporting ATPase subunit b [K02109]
atpE (EI427_00365): F-type H+-transporting ATPase subunit c [K02110]
atpD (EI427_15405): F-type H+/Na+-transporting ATPase subunit beta [K02112; EC 7.1.2.2, 7.2.2.1]
atpH (EI427_00375): F-type H+-transporting ATPase subunit delta [K02113]
EI427_15410: F0F1 ATP synthase subunit epsilon [K02114]
atpG (EI427_00385): F-type H+-transporting ATPase subunit gamma [K02115]
EI427_10060: cytochrome c oxidase subunit I [K02274; EC 7.1.1.9]
EI427_10065: cytochrome c oxidase subunit II [K02275; EC 7.1.1.9]
nagB (EI427_14030): glucosamine-6-phosphate deaminase [K02564; EC 3.5.99.6]
EI427_09185: glycosyltransferase family 9 protein [K02843; EC 2.4.99.24]
pbpC (EI427_13610): penicillin-binding protein 1C [K05367; EC 2.4.99.28]
mrdA (EI427_15930): penicillin-binding protein 2 [K05515; EC 3.4.16.4]
dacB (EI427_14730): serine-type D-Ala-D-Ala carboxypeptidase/endopeptidase (penicillin-binding protein 4) [K07259; EC 3.4.16.4, 3.4.21.-]
crtI (EI427_04945): diapolycopene oxygenase [K10210; EC 1.14.99.44]
ccoN (EI427_01015): cytochrome c oxidase cbb3-type subunit I/II [K15862; EC 7.1.1.9]

[Modules complete in this genome]
Valine/isoleucine biosynthesis, pyruvate => valine / 2-oxobutanoate => isoleucine (M00019)
Cysteine biosynthesis, serine => cysteine (M00021)
Tryptophan biosynthesis, chorismate => tryptophan (M00023)
Histidine biosynthesis, PRPP => histidine (M00026)
De novo purine biosynthesis, PRPP + glutamine => IMP (M00048)
Adenine ribonucleotide biosynthesis, IMP => ADP,ATP (M00049)
Cytochrome c oxidase, cbb3-type (M00156)
beta-Oxidation, acyl-CoA synthesis (M00086)
ADP-LDmanHep biosynthesis, sedoheptulose-7P => ADP-LDmanHep (M00064)
Histidine degradation, histidine => N-formiminoglutamate => glutamate (M00045)
Citrate cycle, first carbon oxidation, oxaloacetate => 2-oxoglutarate (M00010)
Citrate cycle, second carbon oxidation, 2-oxoglutarate => oxaloacetate (M00011)
Glyoxylate cycle (M00012)
Glycolysis, core module involving three-carbon compounds (M00002)
Gluconeogenesis, oxaloacetate => fructose-6P (M00003)
Glycolysis (Embden-Meyerhof pathway), glucose => pyruvate (M00001)
NAD biosynthesis, aspartate => quinolinate => NAD (M00115)
Pantothenate biosynthesis, valine/L-aspartate => pantothenate (M00119)
Pentose phosphate pathway, non-oxidative phase, fructose-6P => ribose-5P (M00007)
Proline biosynthesis, glutamate => proline (M00015)
Coenzyme A biosynthesis, pantothenate => CoA (M00120)
Heme biosynthesis, plants and bacteria, glutamate => heme (M00121)
Cobalamin biosynthesis, cobyrinate a,c-diamide => cobalamin (M00122)
Biotin biosynthesis, pimeloyl-ACP/CoA => biotin (M00123)
Assimilatory sulfate reduction, sulfate => H2S (M00176)
Cytochrome c oxidase, prokaryotes (M00155)
Glycine cleavage system (M00621)
Galactose degradation, Leloir pathway, galactose => alpha-D-glucose-1P (M00632)
UDP-Gal biosynthesis, Gal => UDP-Gal (M00554)
Dissimilatory nitrate reduction, nitrate => ammonia (M00530)
Isoleucine biosynthesis, threonine => 2-oxobutanoate => isoleucine (M00570)
F-type ATPase, prokaryotes and chloroplasts (M00157)
Phosphate acetyltransferase-acetate kinase pathway, acetyl-CoA => acetate (M00579)
Leucine biosynthesis, 2-oxoisovalerate => 2-oxoisocaproate (M00432)
Fatty acid biosynthesis, elongation (M00083)
Phosphatidylethanolamine (PE) biosynthesis, PA => PS => PE (M00093)
Glycogen degradation, glycogen => glucose-6P (M00855)
dTDP-L-Rha biosynthesis, Glc-1P => dTDP-L-Rha (M00793)
Lipoic acid biosynthesis, plants and bacteria, octanoyl-ACP => dihydrolipoyl-E2/H (M00881)
Proline metabolism (M00972)
UDP-Galf biosynthesis, UDP-Glc => UDP-Galf (M01004)
GDP-Man biosynthesis, Fru-6P => GDP-Man (M01000)

[Related pathways]
Glycolysis / Gluconeogenesis; Citrate cycle (TCA cycle); Pentose phosphate pathway; Pentose and glucuronate interconversions; Fructose and mannose metabolism; Galactose metabolism; Ascorbate and aldarate metabolism; Fatty acid biosynthesis; Fatty acid degradation; Ubiquinone and other terpenoid-quinone biosynthesis; Oxidative phosphorylation; Arginine biosynthesis; Purine metabolism; Pyrimidine metabolism; Alanine, aspartate and glutamate metabolism; Glycine, serine and threonine metabolism; Monobactam biosynthesis; Cysteine and methionine metabolism; Valine, leucine and isoleucine degradation; Valine, leucine and isoleucine biosynthesis; Lysine biosynthesis; Lysine degradation; Penicillin and cephalosporin biosynthesis; Arginine and proline metabolism; Carbapenem biosynthesis; Histidine metabolism; Tyrosine metabolism; Phenylalanine metabolism; Chlorocyclohexane and chlorobenzene degradation; Benzoate degradation; Fluorobenzoate degradation; Tryptophan metabolism; Phenylalanine, tyrosine and tryptophan biosynthesis; Novobiocin biosynthesis; beta-Alanine metabolism; Taurine and hypotaurine metabolism; Selenocompound metabolism; Cyanoamino acid metabolism; D-Amino acid metabolism; Glutathione metabolism; Starch and sucrose metabolism; Other glycan degradation; Amino sugar and nucleotide sugar metabolism; Streptomycin biosynthesis; Polyketide sugar unit biosynthesis; Acarbose and validamycin biosynthesis; Lipopolysaccharide biosynthesis; O-Antigen nucleotide sugar biosynthesis; O-Antigen repeat unit biosynthesis; Exopolysaccharide biosynthesis; Peptidoglycan biosynthesis; Teichoic acid biosynthesis; Glycerolipid metabolism; Inositol phosphate metabolism; Glycerophospholipid metabolism; alpha-Linolenic acid metabolism; Sphingolipid metabolism; Pyruvate metabolism; Toluene degradation; Chloroalkane and chloroalkene degradation; Aminobenzoate degradation; Glyoxylate and dicarboxylate metabolism; Propanoate metabolism; Styrene degradation; Butanoate metabolism; C5-Branched dibasic acid metabolism; One carbon pool by folate; Methane metabolism; Carbon fixation by Calvin cycle; Other carbon fixation pathways; Thiamine metabolism; Riboflavin metabolism; Vitamin B6 metabolism; Nicotinate and nicotinamide metabolism; Pantothenate and CoA biosynthesis; Biotin metabolism; Lipoic acid metabolism; Folate biosynthesis; Porphyrin metabolism; Terpenoid backbone biosynthesis; Limonene degradation; Carotenoid biosynthesis; Pinene, camphor and geraniol degradation; Nitrogen metabolism; Sulfur metabolism; Caprolactam degradation; Degradation of flavonoids; Biosynthesis of various plant secondary metabolites; Biosynthesis of unsaturated fatty acids
